# Two-component system - Magnetospirillum gryphiswaldense MSR-1 v2
KEGG pathway mgy02020
Organism: Magnetospirillum gryphiswaldense MSR-1 v2 (Prokaryotes > Bacteria > Alphaproteobacteria > Magnetospirillum)
The steps and any description are KEGG's general ones. This genome's genes are matched to them by orthology.
Only part of this genome's gene assignments is listed here.
Class: Environmental Information Processing > Signal transduction

## Interactions and regulation (reference wiring, genes placed by orthology)
- Key: -> activation, -| inhibition, => induced expression, =| repressed expression, --- binding, -+- dissociation, ..> indirect effect, -/- lost interaction, ... state change.
- Orthophosphate is linked to MGMSRv2__3212 [phoR] (relation type not given)
- MGMSRv2__3212 [phoR] -> phoB (phosphorylation)
- Potassium cation -> kdpD
- kdpD -> kdpE (phosphorylation)
- kdpE => kdpA; kdpB; kdpC
- arcA => torC
- glnD -> glnB
- glnB -> ntrB
- ntrB -> ntrC (phosphorylation)
- ntrC => glnA
- Nitrogen is linked to ntrB and ntrY (relation type not given)
- ntrY -> ntrX (phosphorylation)
- ntrX => nifA
- Hydrogen is linked to the complex of hupU + hupV/hupK (relation type not given)
- hoxA => hupS; hupL
- chvG -> chvI (phosphorylation)
- the complex of cheA/MGMSRv2__1359 [cheA]/MGMSRv2__3726 [cheA] + aer group (aer, mcp4, mcp, MGMSRv2__1376 [aer], MGMSRv2__0152 [mcp], MGMSRv2__0237 [mcp], MGMSRv2__0391 [mcp], MGMSRv2__0734 [mcp], MGMSRv2__0740 [mcp], MGMSRv2__0794 [mcp], MGMSRv2__0874 [mcp], MGMSRv2__0965 [mcp], MGMSRv2__0977 [mcp], MGMSRv2__0983 [mcp], MGMSRv2__1353 [mcp], MGMSRv2__1691 [mcp], MGMSRv2__1867 [mcp], MGMSRv2__1868 [mcp], MGMSRv2__1877 [mcp], MGMSRv2__2009 [mcp], MGMSRv2__2036 [mcp], MGMSRv2__2081 [mcp], MGMSRv2__2176 [mcp], MGMSRv2__2284 [mcp], MGMSRv2__2842 [mcp], MGMSRv2__2934 [mcp], MGMSRv2__3090 [mcp], MGMSRv2__3509 [mcp], MGMSRv2__3585 [mcp], MGMSRv2__3705 [mcp], MGMSRv2__3729 [mcp], MGMSRv2__3965 [mcp], MGMSRv2__4081 [mcp], MGMSRv2__4255 [mcp]) + cheW group (cheW, MGMSRv2__1361 [cheW], MGMSRv2__1363 [cheW], MGMSRv2__3723 [cheW]) -> cheY group (cheY, MGMSRv2__0018 [cheY], MGMSRv2__0456 [cheY], MGMSRv2__0724 [cheY], MGMSRv2__2051 [cheY], MGMSRv2__2707 [cheY]); cheB group (cheB, cheB4, cheB3, gmr, MGMSRv2__0732 [cheBR], MGMSRv2__1656 [cheBR], MGMSRv2__1667 [cheBR]) (phosphorylation)
- cheB group -| aer group (demethylation)
- cheR group (cheR, gmr, MGMSRv2__1362 [cheR], MGMSRv2__3727 [cheR], MGMSRv2__0732 [cheBR], MGMSRv2__1656 [cheBR], MGMSRv2__1667 [cheBR]) -> aer group (methylation)
- Succinate/Fumarate is linked to dctS (relation type not given)
- dctS -> fixJ (phosphorylation)
- fixJ => dctP

## Genes
- fixN (MGMSRv2__2954): cytochrome c oxidase cbb3-type subunit I [K00404; EC 7.1.1.9]
- ccoO (MGMSRv2__2953): cytochrome c oxidase cbb3-type subunit II [K00405]
- fixP (MGMSRv2__2951): cytochrome c oxidase cbb3-type subunit III [K00406]
- MGMSRv2__2827: Ubiquinol-cytochrome c reductase iron-sulfur subunit [K00411; EC 7.1.1.8]
- cydA (MGMSRv2__3972): cytochrome bd ubiquinol oxidase subunit I [K00425; EC 7.1.1.7]
- cydB (MGMSRv2__3971): cytochrome bd ubiquinol oxidase subunit II [K00426; EC 7.1.1.7]
- cheR (MGMSRv2__0982): Chemotaxis protein methyltransferase [K00575; EC 2.1.1.80]
- MGMSRv2__1362: Chemotaxis protein methyltransferase [K00575; EC 2.1.1.80]
- cheR (MGMSRv2__2922): Chemotaxis protein methyltransferase [K00575; EC 2.1.1.80]
- MGMSRv2__3727: putative Protein methyltransferase frzF [K00575; EC 2.1.1.80]
- atoB (MGMSRv2__0194): acetyl-CoA acetyltransferase with thiolase domain [K00626; EC 2.3.1.9]
- phbA (MGMSRv2__1838): acetyl-CoA acetyltransferase containing thiolase domain (Acetoacetyl-CoA thiolase) [K00626; EC 2.3.1.9]
- glnD (MGMSRv2__3207): [protein-PII] uridylyltransferase [K00990; EC 2.7.7.59]
- MGMSRv2__3774: Glycoside hydrolase family 5 [K01179; EC 3.2.1.4]
- kdpA (MGMSRv2__1830): potassium-transporting ATPase potassium-binding subunit [K01546]
- kdpB (MGMSRv2__1829): potassium-transporting ATPase ATP-binding subunit [K01547; EC 7.2.2.6]
- kdpC (MGMSRv2__1828): potassium-transporting ATPase KdpC subunit [K01548]
- rffE (MGMSRv2__0610): UDP-N-acetylglucosamine 2-epimerase (non-hydrolysing) [K01791; EC 5.1.3.14]
- wecB (MGMSRv2__3457): UDP-N-acetylglucosamine 2-epimerase (non-hydrolysing) [K01791; EC 5.1.3.14]
- glnA (MGMSRv2__0146): glutamine synthetase [K01915; EC 6.3.1.2]
- MGMSRv2__0558: putative phosphate-binding protein pstS [K02040]
- ctaA (MGMSRv2__2713): heme a synthase [K02259; EC 1.17.99.9]
- MGMSRv2__1610: putative flp pilus assembly CpaB [K02279]
- MGMSRv2__1609: Type II and III secretion system protein [K02280]
- cpaE (MGMSRv2__1607): Pilus assembly protein cpaE [K02282]
- MGMSRv2__1606: Type II secretion system protein E [K02283; EC 7.4.2.8]
- MGMSRv2__1944: putative conjugal transfer protein trbB [K02283; EC 7.4.2.8]
- MGMSRv2__2450: Type II/IV secretion system protein [K02283; EC 7.4.2.8]
- dnaA (MGMSRv2__0001): chromosomal replication initiator protein [K02313]
- MGMSRv2__0103: putative flagellar filament structural protein (flagellin) [K02406]
- MGMSRv2__0166: putative flagellin domain protein [K02406]
- MGMSRv2__0167: putative flagellin domain protein [K02406]
- MGMSRv2__4213: putative Flagellin [K02406]
- MGMSRv2__4245: putative Flagellin [K02406]
- MGMSRv2__1013: putative flagellar motor component [K02556]
- MGMSRv2__1101: putative Motility protein A [K02556]
- nifA (MGMSRv2__0357): Nif-specific regulatory protein [K02584]
- MGMSRv2__1612: Flp/Fap pilin component [K02651]
- rpoN (MGMSRv2__4139): RNA polymerase sigma-54 factor [K03092]
- MGMSRv2__0152: putative Histidine kinase, HAMP region:Bacterial chemotaxis sensory transducer [K03406]
- MGMSRv2__0237: putative chemotaxis methyl-accepting receptor, signalling [K03406]
- MGMSRv2__0391: putative chemotaxis methyl-accepting receptor [K03406]
- MGMSRv2__0734: putative chemoreceptor [K03406]
- MGMSRv2__0740: Putative Methyl-accepting chemotaxis protein [K03406]
- MGMSRv2__0794: conserved protein of unknown function [K03406]
- MGMSRv2__0874: putative Methyl-accepting chemotaxis sensory transducer [K03406]
- MGMSRv2__0965: putative Methyl-accepting chemotaxis protein [K03406]
- MGMSRv2__0977: Histidine kinase, HAMP region:Bacterial chemotaxis sensory transducer [K03406]
- MGMSRv2__0983: putative methyl-accepting chemotaxis protein [K03406]
- MGMSRv2__1353: conserved protein of unknown function, containing chemotaxis methyl-accepting receptor, signalling [K03406]
- MGMSRv2__1691: Methyl-accepting chemotaxis sensory transducer [K03406]
- MGMSRv2__1867: Putative methyl-accepting chemotaxis protein [K03406]
- MGMSRv2__1868: putative methyl-accepting chemotaxis protein [K03406]
- MGMSRv2__1877: Methyl-accepting chemotaxis protein [K03406]
- MGMSRv2__2009: putative chemotaxis methyl-accepting receptor, signalling [K03406]
- MGMSRv2__2036: putative chemotaxis methyl-accepting receptor [K03406]
- MGMSRv2__2081: putative Chemotaxis methyl-accepting receptor, signalling [K03406]
- MGMSRv2__2176: Methyl-accepting chemotaxis protein [K03406]
- MGMSRv2__2284: Putative Methyl-accepting chemotaxis protein [K03406]
- mcp4 (MGMSRv2__2724): Methyl-accepting chemotaxis sensory transducer [K03406]
- mcp (MGMSRv2__2732): Chemotaxis sensory transducer [K03406]
- mcp4 (MGMSRv2__2733): Methyl-accepting chemotaxis protein 4 [K03406]
- MGMSRv2__2842: putative Chemoreceptor mcpA [K03406]
- MGMSRv2__2934: putative Methyl-accepting chemotaxis sensory transducer [K03406]
- MGMSRv2__3090: Histidine kinase, HAMP region:Bacterial chemotaxis sensory transducer [K03406]
- MGMSRv2__3509: putative Methyl-accepting chemotaxis protein [K03406]
- MGMSRv2__3585: putative chemotaxis methyl-accepting receptor [K03406]
- MGMSRv2__3705: Methyl-accepting chemotaxis protein [K03406]
- MGMSRv2__3729: putative Methyl-accepting chemotaxis sensory transducer [K03406]
- MGMSRv2__3965: putative Methyl-accepting chemotaxis protein [K03406]
- mcp (MGMSRv2__4038): Methyl-accepting chemotaxis protein [K03406]
- mcp (MGMSRv2__4077): Methyl-accepting chemotaxis protein [K03406]
- MGMSRv2__4081: putative chemoreceptor mcpA [K03406]
- MGMSRv2__4255: putative Methyl-accepting chemotaxis protein (modular protein) [K03406]
- cheA (MGMSRv2__0985): Chemotaxis protein cheA [K03407; EC 2.7.13.3]
- MGMSRv2__1359: putative gliding motility regulatory protein [K03407; EC 2.7.13.3]
- cheA (MGMSRv2__2918): Chemotaxis protein cheA [K03407; EC 2.7.13.3]
- MGMSRv2__3726: putative gliding motility regulatory protein [K03407; EC 2.7.13.3]
- cheW (MGMSRv2__0984): Chemotaxis protein cheW [K03408]
- MGMSRv2__1361: conserved protein of unknown function, containing CheW-like protein [K03408]
- MGMSRv2__1363: conserved protein of unknown function, containing CheW-like protein [K03408]
- cheW (MGMSRv2__2919): Transducer coupling protein [K03408]
- MGMSRv2__3723: putative chemotaxis protein CheW [K03408]
- cheB (MGMSRv2__0980): Chemotaxis Response Regulator protein CheB-glutamate methylesterase [K03412; EC 3.1.1.61, 3.5.1.44]
- cheB4 (MGMSRv2__1358): Chemotaxis response regulator protein-glutamate methylesterase 4 [K03412; EC 3.1.1.61, 3.5.1.44]
- cheB (MGMSRv2__2921): Chemotaxis response regulator protein-glutamate methylesterase 1 [K03412; EC 3.1.1.61, 3.5.1.44]
- cheB3 (MGMSRv2__3728): Chemotaxis response regulator protein-glutamate methylesterase 3 [K03412; EC 3.1.1.61, 3.5.1.44]
- MGMSRv2__0018: putative CheY-like receiver [K03413]
- MGMSRv2__0456: putative signal transduction response regulator(Chemotaxis protein CheY) [K03413]
- cheY (MGMSRv2__0457): Signal transduction response regulator(Chemotaxis protein CheY) [K03413]
- MGMSRv2__0724: putative probable chemotaxis protein CheY [K03413]
- cheY (MGMSRv2__0950): regulator of chemotaxis and motility [K03413]
- cheY (MGMSRv2__0986): Chemotaxis protein cheY [K03413]
- MGMSRv2__2051: Putative response regulator receiver (CheY-like protein) [K03413]
- cheY (MGMSRv2__2527): Chemotaxis protein CheY [K03413]
- MGMSRv2__2707: conserved protein of unknown function, containing signal transduction response regulator, receiver domain [K03413]
- cheY (MGMSRv2__2920): regulator of chemotaxis and motility [K03413]
- cheY (MGMSRv2__3086): Chemotaxis protein CheY [K03413]
- cheY (MGMSRv2__3647): Chemotaxis protein CheY [K03413]
- cheY (MGMSRv2__3710): chemotaxis regulator transmitting signal to flagellar motor component [K03413]
- torC (MGMSRv2__3148): trimethylamine N-oxide (TMAO) reductase I, cytochrome c-type subunit [K03532]
- MGMSRv2__1376: Methyl-accepting chemotaxis protein [K03776]
- aer (MGMSRv2__3813): fused signal transducer for aerotaxis sensory component; methyl accepting chemotaxis component [K03776]
- glnB (MGMSRv2__0145): nitrogen regulatory protein P-II 1 [K04751]
- hupL (MGMSRv2__2194): hydrogenase large subunit [K06281; EC 1.12.99.6]
- hupS (MGMSRv2__2191): hydrogenase small subunit [K06282; EC 1.12.99.6]
- yedY (MGMSRv2__0516): methionine sulfoxide reductase catalytic subunit [K07147; EC 1.8.-.-]
- MGMSRv2__3212: putative signal transduction histidine kinase [K07636; EC 2.7.13.3]
- kdpD (MGMSRv2__1827): two-component system, OmpR family, sensor histidine kinase KdpD [K07646; EC 2.7.13.3]
- phoB (MGMSRv2__0563): two-component system, OmpR family, phosphate regulon response regulator PhoB [K07657]
- kdpE (MGMSRv2__1826): two-component system, OmpR family, KDP operon response regulator KdpE [K07667]
- ntrB (MGMSRv2__1150): two-component system, NtrC family, nitrogen regulation sensor histidine kinase GlnL [K07708; EC 2.7.13.3]
- ntrC (MGMSRv2__1149): two-component system, NtrC family, nitrogen regulation response regulator GlnG [K07712]
- arcA (MGMSRv2__1517): two-component system, OmpR family, torCAD operon response regulator TorR [K07772]
- mdtC (MGMSRv2__1292): multidrug efflux pump [K07788]
- ddpX (MGMSRv2__3117): zinc D-Ala-D-Ala dipeptidase [K08641; EC 3.4.13.22]
- MGMSRv2__1365: conserved exported protein of unknown function [K08738]
- MGMSRv2__3681: conserved exported protein of unknown function [K08738]
- flbD (MGMSRv2__3627): Transcriptional regulatory protein flbD [K10943]
- divK (MGMSRv2__0280): Two-component response regulator [K11443]
- dctP (MGMSRv2__2161): TRAP-Type C4-dicarboxylate transport system, binding periplasmic protein (DctP subunit) [K11688]
- dctS (MGMSRv2__2160): two-component system, LuxR family, sensor histidine kinase DctS [K11711; EC 2.7.13.3]
- fixJ (MGMSRv2__2159): two-component system, LuxR family, response regulator DctR [K11712]
- ctrA (MGMSRv2__4084): two-component system, cell cycle response regulator CtrA [K13584]
- ntrY (MGMSRv2__1148): two-component system, NtrC family, nitrogen regulation sensor histidine kinase NtrY [K13598; EC 2.7.13.3]
- ntrX (MGMSRv2__1147): two-component system, NtrC family, nitrogen regulation response regulator NtrX [K13599]
- MGMSRv2__0732: Cyanobacterial phytochrome A [K13924; EC 2.1.1.80, 3.1.1.61]
- MGMSRv2__1656: MCP methyltransferase/methylesterase, CheR/CheB with PAS/PAC sensor [K13924; EC 2.1.1.80, 3.1.1.61]
- MGMSRv2__1667: conserved protein of unknown function [K13924; EC 2.1.1.80, 3.1.1.61]
- gmr (MGMSRv2__3079): modulator of Rnase II stability [K13924; EC 2.1.1.80, 3.1.1.61]
- chvG (MGMSRv2__1777): two-component system, OmpR family, sensor histidine kinase ChvG [K14980; EC 2.7.13.3]
- chvI (MGMSRv2__1776): two-component system, OmpR family, response regulator ChvI [K14981]
- yedZ (MGMSRv2__0517): methionine sulfoxide reductase heme-binding subunit [K17247]
- hoxA (MGMSRv2__2210): two-component system, NtrC family, response regulator HupR/HoxA [K19641]
- MGMSRv2__2079: putative antisigma-factor antagonist STAS [K20978]
- hupU (MGMSRv2__2184): uptake hydrogenase small subunit [K23548; EC 1.12.99.6]
- hupV (MGMSRv2__2185): uptake hydrogenase large subunit [K23549; EC 1.12.99.6]
- hupK (MGMSRv2__2197): uptake hydrogenase large subunit [K23549; EC 1.12.99.6]
- ptpA (MGMSRv2__2263): low molecular weight protein-tyrosine phosphatase [K25307; EC 3.1.3.48]
